# Biosynthesis of amino acids - Borreliella afzelii Tom3107
KEGG pathway baft01230
Organism: Borreliella afzelii Tom3107 (Prokaryotes > Bacteria > Spirochaetota > Borreliella)
Genes are placed on KEGG's reference pathway by orthology. The organism may not use every step.
Class: Pathway map

Glycolysis, core module involving three-carbon compounds (module M00002, complete in this genome)
1) Glycerone phosphate <=> D-Glyceraldehyde 3-phosphate. D-Glyceraldehyde 3-phosphate <=> Glycerone phosphate (R01015, EC 5.3.1.1). Catalysed by triosephosphate isomerase (TIM): tpiA (P612_00270).
2) D-Glyceraldehyde 3-phosphate <=> 3-Phospho-D-glyceroyl phosphate. D-Glyceraldehyde 3-phosphate + Orthophosphate + NAD+ <=> 3-Phospho-D-glyceroyl phosphate + NADH + H+ (R01061, EC 1.2.1.12). Catalysed by glyceraldehyde 3-phosphate dehydrogenase (phosphorylating): P612_00280.
3) 3-Phospho-D-glyceroyl phosphate <=> 3-Phospho-D-glycerate. ATP + 3-Phospho-D-glycerate <=> ADP + 3-Phospho-D-glyceroyl phosphate (R01512, EC 2.7.2.3). Catalysed by phosphoglycerate kinase: pgk (P612_00275).
4) 3-Phospho-D-glycerate <=> 2-Phospho-D-glycerate. 2-Phospho-D-glycerate <=> 3-Phospho-D-glycerate (R01518, EC 5.4.2.11). Catalysed by 2,3-bisphosphoglycerate-dependent phosphoglycerate mutase: gpmA (P612_03405).
5) 2-Phospho-D-glycerate <=> Phosphoenolpyruvate. 2-Phospho-D-glycerate <=> Phosphoenolpyruvate + H2O (R00658, EC 4.2.1.11). Catalysed by enolase 1/2/3: eno (P612_01675).
6) Phosphoenolpyruvate => Pyruvate. ATP + Pyruvate <=> ADP + Phosphoenolpyruvate (R00200, EC 2.7.1.40). Catalysed by pyruvate kinase: P612_01730.

Cysteine biosynthesis, methionine => cysteine (module M00609, partly present)
1) L-Methionine => S-Adenosyl-L-methionine. Orthophosphate + Diphosphate + S-Adenosyl-L-methionine <=> ATP + L-Methionine + H2O (R00177, EC 2.5.1.6). Catalysed by S-adenosylmethionine synthetase: P612_01860.
2) S-Adenosyl-L-methionine => S-Adenosyl-L-homocysteine. Reaction R10404. No gene is listed for this step.
3) S-Adenosyl-L-homocysteine => S-Ribosyl-L-homocysteine. S-Adenosyl-L-homocysteine + H2O <=> S-Ribosyl-L-homocysteine + Adenine (R00194, EC 3.2.2.9). Catalysed by adenosylhomocysteine nucleosidase: P612_01855, P612_03010.
4) S-Ribosyl-L-homocysteine => L-Homocysteine. S-Ribosyl-L-homocysteine <=> (S)-4,5-Dihydroxypentane-2,3-dione + L-Homocysteine (R01291, EC 4.4.1.21). Catalysed by S-ribosylhomocysteine lyase: P612_01865.
5) L-Homocysteine => L-Cystathionine. Reaction R10305. No gene is listed for this step.
6) L-Cystathionine => L-Cysteine. Reaction R01001. No gene is listed for this step.

Formaldehyde assimilation, ribulose monophosphate pathway (module M00345, partly present)
1) D-Ribulose 5-phosphate + Formaldehyde <=> D-arabino-Hex-3-ulose 6-phosphate. Reaction R05338. No gene is listed for this step.
2) D-arabino-Hex-3-ulose 6-phosphate <=> D-Fructose 6-phosphate. Reaction R05339. No gene is listed for this step.
3) D-Fructose 6-phosphate <=> D-Fructose 1,6-bisphosphate. ATP + D-Fructose 6-phosphate <=> ADP + D-Fructose 1,6-bisphosphate (R00756, EC 2.7.1.11). Catalysed by 6-phosphofructokinase 1: P612_03750.
4) D-Fructose 1,6-bisphosphate <=> D-Glyceraldehyde 3-phosphate. D-Fructose 1,6-bisphosphate <=> Glycerone phosphate + D-Glyceraldehyde 3-phosphate (R01068, EC 4.1.2.13). Catalysed by fructose-bisphosphate aldolase, class II: P612_02255.

Further reactions
- Carbamoyl phosphate + L-Ornithine => L-Citrulline. Carbamoyl phosphate + L-Ornithine <=> Orthophosphate + L-Citrulline (R01398, EC 2.1.3.3). Catalysed by ornithine carbamoyltransferase: P612_04345.
- D-Ribulose 5-phosphate <=> D-Ribose 5-phosphate. D-Ribose 5-phosphate <=> D-Ribulose 5-phosphate (R01056, EC 5.3.1.6). Catalysed by ribose 5-phosphate isomerase A: P612_03400.
- D-Ribose 5-phosphate => 5-Phospho-alpha-D-ribose 1-diphosphate. ATP + D-Ribose 5-phosphate <=> AMP + 5-Phospho-alpha-D-ribose 1-diphosphate (R01049, EC 2.7.6.1). Catalysed by ribose-phosphate pyrophosphokinase: P612_02770.
- Glycine <=> L-Serine. 5,10-Methylenetetrahydrofolate + Glycine + H2O <=> Tetrahydrofolate + L-Serine (R00945, EC 2.1.2.1). Catalysed by glycine hydroxymethyltransferase: glyA (P612_03075).

Modules complete in this genome
- Glycolysis, core module involving three-carbon compounds (M00002)
- PRPP biosynthesis, ribose-5P => PRPP (M00005)
